Path2Models BMID000000142036: Butanoate metabolism
Organism: Danio rerio
24 reactions and 38 genes.
The model assigns no subsystems; reactions are grouped by the KEGG pathway of their KEGG reaction, so a group may be only a fragment of its pathway. Arrows are two-way because the pipeline did not curate directions.

1. Butanoyl-CoA:oxygen 2-oxidoreductase (MNXR54960_i), EC 1.3.3.6, 1.3.8.1, 1.3.8.7, 1.3.99.-, 1.3.99.2, 1.3.99.3
   H(+) + crotonoyl-CoA(4-) + FADH2 <-> H(+) + butanoyl-CoA + FAD  (intracellular)
   Genes: acads or acadm or acox3 or acox1

2. Butanoyl-CoA:(acceptor) 2,3-oxidoreductase (MNXR410_i), EC 1.3.1.44, 1.3.8.1, 1.3.99.2
   H(+) + NADH(2-) + crotonoyl-CoA(4-) <-> butanoyl-CoA + NAD(+)  (intracellular)
   Genes: acads or acadm or acox3 or acox1

3. Butanoate:CoA ligase (AMP-forming) (MNXR2039_i), EC 6.2.1.2, 6.2.1.30
   diphosphate(3-) + AMP + butanoyl-CoA <-> CoA + ATP + butyrate  (intracellular)
   Genes: acsm3

4. Butanoyl-CoA:acetate CoA-transferase (MNXR980_i), EC 2.8.3.8
   acetyl-CoA(4-) + butyrate <-> butanoyl-CoA + acetate  (intracellular)
   Genes: acsm3

5. (S)-3-Hydroxybutanoyl-CoA:NAD+ oxidoreductase (MNXR2899_i), EC 1.1.1.157, 1.1.1.211, 1.1.1.35
   H(+) + NADH(2-) + acetoacetyl-CoA(4-) <-> (S)-3-hydroxybutanoyl-CoA(4-) + NAD(+)  (intracellular)
   Genes: ehhadh or hadh

6. (S)-3-Hydroxybutanoyl-CoA hydro-lyase (MNXR1863_i), EC 4.2.1.-, 4.2.1.116, 4.2.1.17, 4.2.1.55
   H2O + crotonoyl-CoA(4-) <-> (S)-3-hydroxybutanoyl-CoA(4-)  (intracellular)
   Genes: ehhadh or echs1 or hadhaa or hadhab

7. (S)-3-Hydroxybutanoyl-CoA:NADP+ oxidoreductase (MNXR5688_i), EC 1.1.1.157, 1.1.1.35
   H(+) + acetoacetyl-CoA(4-) + NADPH <-> (S)-3-hydroxybutanoyl-CoA(4-) + NADP(+)  (intracellular)
   Genes: ehhadh or hadh

8. R03545 (MNXR5472_i), EC 1.1.1.-
   H(+) + butanal + NADPH <-> butan-1-ol + NADP(+)  (intracellular)
   Genes: dhrs13l1

9. R03544 (MNXR15352_i), EC 1.1.1.-
   H(+) + NADH(2-) + butanal <-> butan-1-ol + NAD(+)  (intracellular)
   Genes: dhrs13l1

10. (R)-3-Hydroxybutanoate:NAD+ oxidoreductase (MNXR943_i), EC 1.1.1.30
   (R)-3-hydroxybutanoate + NAD(+) <-> H(+) + NADH(2-) + acetoacetate  (intracellular)
   Genes: bdh1 or bdh2

11. (S)-3-hydroxy-3-methylglutaryl-CoA acetoacetate-lyase (acetyl-CoA-forming) (MNXR2984_i), EC 4.1.3.4
   acetoacetate + acetyl-CoA(4-) <-> (3S)-3-hydroxy-3-methylglutaryl-CoA(5-)  (intracellular)
   Genes: hmgcl

12. acetyl-CoA:acetoacetyl-CoA C-acetyltransferase (thioester-hydrolysing, carboxymethyl-forming) (MNXR2982_i), EC 2.3.3.10, 4.1.3.5
   H(+) + CoA + (3S)-3-hydroxy-3-methylglutaryl-CoA(5-) <-> acetoacetyl-CoA(4-) + H2O + acetyl-CoA(4-)  (intracellular)
   Genes: hmgcs1

13. Acetyl-CoA:acetyl-CoA C-acetyltransferase (MNXR341_i), EC 2.3.1.16, 2.3.1.9
   CoA + acetoacetyl-CoA(4-) <-> 2 acetyl-CoA(4-)  (intracellular)
   Genes: acat2 or acat1

14. Acetyl-CoA:formate C-acetyltransferase (MNXR4175_i), EC 1.97.1.4, 2.3.1.54
   CoA + pyruvate <-> acetyl-CoA(4-) + formate  (intracellular)
   Genes: dlat or pdhx or dld or pdhb or pdha1a or pdha1b

15. pyruvate:ferredoxin 2-oxidoreductase (CoA-acetylating) (MNXR56605_i), EC 1.2.7.-, 1.2.7.1
   H(+) + CO(2) + reduced ferredoxin + acetyl-CoA(4-) <-> CoA + oxidized ferredoxin + pyruvate  (intracellular)
   Genes: dlat or pdhx or dld or pdhb or pdha1a or pdha1b

16. 4-aminobutyrate transaminase (pyruvate dependent) (MNXR22781_i), EC 2.6.1.-, 2.6.1.96
   4-oxobutanoate + L-alanine zwitterion <-> 4-aminobutanoate + pyruvate  (intracellular)
   Genes: abat

17. 4-aminobutanoate:2-oxoglutarate aminotransferase (MNXR30569_i), EC 2.6.1.19
   4-oxobutanoate + L-glutamate <-> 4-aminobutanoate + 2-oxoglutarate  (intracellular)
   Genes: abat

18. L-glutamate 1-carboxy-lyase (4-aminobutanoate-forming) (MNXR31600_i), EC 4.1.1.15, 4.1.1.19
   H(+) + L-glutamate <-> CO(2) + 4-aminobutanoate  (intracellular)
   Genes: gad3 or gad1a or gad1b or gad2

19. 2-Hydroxyglutarate:(acceptor) 2-oxidoreductase (MNXR59496_i), EC 1.1.99.2
   H(+) + 2-hydroxyglutarate(2-) + FAD <-> H(+) + 2-oxoglutarate + FADH2  (intracellular)
   Genes: l2hgdh

20. succinyl-CoA:acetoacetate CoA-transferase (MNXR3946_i), EC 2.8.3.5
   acetoacetate + succinyl-CoA(5-) <-> acetoacetyl-CoA(4-) + succinate(2-)  (intracellular)
   Genes: oxct1a or oxct1b

21. Acetoacetate:CoA ligase (AMP-forming) (MNXR302_i), EC 6.2.1.16
   diphosphate(3-) + acetoacetyl-CoA(4-) + AMP <-> CoA + acetoacetate + ATP  (intracellular)
   Genes: aacs

22. Succinate:ubiquinone oxidoreductase (MNXR35686_i), EC 1.3.5.1
   succinate(2-) + Ubiquinone <-> Ubiquinol + fumarate(2-)  (intracellular)
   Genes: sdha or sdhda or sdhc or sdhdb or sdhb

23. Succinate-semialdehyde:NAD+ oxidoreductase (MNXR4909_i), EC 1.2.1.16, 1.2.1.24
   2 H(+) + NADH(2-) + succinate(2-) <-> 4-oxobutanoate + H2O + NAD(+)  (intracellular)
   Genes: aldh5a1

24. Succinate-semialdehyde:NADP+ oxidoreductase (MNXR4910_i), EC 1.2.1.16, 1.2.1.79
   2 H(+) + succinate(2-) + NADPH <-> 4-oxobutanoate + H2O + NADP(+)  (intracellular)
   Genes: aldh5a1

Genes: sdha, sdhda, sdhc, sdhdb, sdhb, acads, acadm, acox3, acox1, ehhadh, hadh, echs1, hadhaa, hadhab, acat2, acat1, hmgcs1, hmgcl, bdh1, bdh2, oxct1a, oxct1b, aldh5a1, abat, gad3, gad1a, gad1b, gad2, aacs, dhrs13l1, acsm3, l2hgdh, dlat, pdhx, dld, pdhb, pdha1a, pdha1b